iML1515_TRBA (SchubertP/DeleteriousGenes): Reactions with no subsystem (part 41 of 92)
Organism: Escherichia coli str. K-12 substr. MG1655
7191 reactions and 153 genes.

reaction | equation | compartment | EC | gene rule | PMID
production reaction for b0698 (µmol) | 0.001 N-Formylmethionyl-tRNA [cytosol] + 1.115 GTP [cytosol] + 1.674 H2O [cytosol] + 0.062 L-Alanyl-tRNA(Ala) [cytosol] + 0.006 L-Cysteinyl-tRNA(Cys) [cytosol] + 0.009 L-Aspartyl-tRNA(Asp) [cytosol] + 0.015 L-Glutamyl-tRNA(Glu) [cytosol] + 0.035 L-Phenylalanyl-tRNA(Phe) [cytosol] + 0.056 Glycyl-tRNA(Gly) [cytosol] + 0.006 L-Histidyl-tRNA(His) [cytosol] + 0.027 L-Isoleucyl-tRNA(Ile) [cytosol] + 0.008 L-Lysine-tRNA (Lys) [cytosol] + 0.084 L-Leucyl-tRNA(Leu) [cytosol] + 0.029 L-Methionyl-tRNA (Met) [cytosol] + 0.024 L-Asparaginyl-tRNA(Asn) [cytosol] + 0.025 L-Prolyl-tRNA(Pro) [cytosol] + 0.021 L-Glutaminyl-tRNA(Gln) [cytosol] + 0.016 L-Arginyl-tRNA(Arg) [cytosol] + 0.037 L-Seryl-tRNA(Ser) [cytosol] + 0.03 L-Threonyl-tRNA(Thr) [cytosol] + 0.049 L-Valyl-tRNA(Val) [cytosol] + 0.009 L-Tryptophanyl-tRNA(Trp) [cytosol] + 0.009 L-Tyrosyl-tRNA(Tyr) [cytosol] + 0.557 ATP [cytosol] → 0.03 TRNA(Met) [cytosol] + 0.001 L-Methionine [cytosol] + 0.001 Formate [cytosol] + 1.115 GDP [cytosol] + 1.672 Phosphate [cytosol] + 2.23 H+ [cytosol] + 0.062 TRNA(Ala) [cytosol] + 0.006 TRNA(Cys) [cytosol] + 0.009 TRNA(Asp) [cytosol] + 0.015 TRNA (Glu) [cytosol] + 0.035 TRNA(Phe) [cytosol] + 0.056 TRNA(Gly) [cytosol] + 0.006 TRNA(His) [cytosol] + 0.027 TRNA(Ile) [cytosol] + 0.008 TRNA(Lys) [cytosol] + 0.084 TRNA(Leu) [cytosol] + 0.024 TRNA Asn C10H17O10PR2 [cytosol] + 0.025 TRNA(Pro) [cytosol] + 0.021 TRNA(Gln) [cytosol] + 0.016 TRNA(Arg) [cytosol] + 0.037 TRNA(Ser) [cytosol] + 0.03 TRNA(Thr) [cytosol] + 0.049 TRNA(Val) [cytosol] + 0.009 TRNA(Trp) [cytosol] + 0.009 TRNA(Tyr) [cytosol] + 0.557 capacity pm_translation [cytosol] + 0.557 ADP [cytosol] + 0.0557 capacity pm_folding [cytosol] + macromolecule b0698 (P03959) [inner membrane] | several | - | - | -
production reaction for b0709 (µmol) | 0.001 N-Formylmethionyl-tRNA [cytosol] + 0.987 GTP [cytosol] + 1.482 H2O [cytosol] + 0.055 L-Alanyl-tRNA(Ala) [cytosol] + 0.008 L-Cysteinyl-tRNA(Cys) [cytosol] + 0.01 L-Aspartyl-tRNA(Asp) [cytosol] + 0.015 L-Glutamyl-tRNA(Glu) [cytosol] + 0.028 L-Phenylalanyl-tRNA(Phe) [cytosol] + 0.045 Glycyl-tRNA(Gly) [cytosol] + 0.007 L-Histidyl-tRNA(His) [cytosol] + 0.037 L-Isoleucyl-tRNA(Ile) [cytosol] + 0.014 L-Lysine-tRNA (Lys) [cytosol] + 0.066 L-Leucyl-tRNA(Leu) [cytosol] + 0.019 L-Methionyl-tRNA (Met) [cytosol] + 0.018 L-Asparaginyl-tRNA(Asn) [cytosol] + 0.012 L-Prolyl-tRNA(Pro) [cytosol] + 0.014 L-Glutaminyl-tRNA(Gln) [cytosol] + 0.018 L-Arginyl-tRNA(Arg) [cytosol] + 0.031 L-Seryl-tRNA(Ser) [cytosol] + 0.021 L-Threonyl-tRNA(Thr) [cytosol] + 0.038 L-Valyl-tRNA(Val) [cytosol] + 0.012 L-Tryptophanyl-tRNA(Trp) [cytosol] + 0.025 L-Tyrosyl-tRNA(Tyr) [cytosol] + 0.493 ATP [cytosol] → 0.02 TRNA(Met) [cytosol] + 0.001 L-Methionine [cytosol] + 0.001 Formate [cytosol] + 0.987 GDP [cytosol] + 1.48 Phosphate [cytosol] + 1.974 H+ [cytosol] + 0.055 TRNA(Ala) [cytosol] + 0.008 TRNA(Cys) [cytosol] + 0.01 TRNA(Asp) [cytosol] + 0.015 TRNA (Glu) [cytosol] + 0.028 TRNA(Phe) [cytosol] + 0.045 TRNA(Gly) [cytosol] + 0.007 TRNA(His) [cytosol] + 0.037 TRNA(Ile) [cytosol] + 0.014 TRNA(Lys) [cytosol] + 0.066 TRNA(Leu) [cytosol] + 0.018 TRNA Asn C10H17O10PR2 [cytosol] + 0.012 TRNA(Pro) [cytosol] + 0.014 TRNA(Gln) [cytosol] + 0.018 TRNA(Arg) [cytosol] + 0.031 TRNA(Ser) [cytosol] + 0.021 TRNA(Thr) [cytosol] + 0.038 TRNA(Val) [cytosol] + 0.012 TRNA(Trp) [cytosol] + 0.025 TRNA(Tyr) [cytosol] + 0.493 capacity pm_translation [cytosol] + 0.493 ADP [cytosol] + 0.0493 capacity pm_folding [cytosol] + macromolecule b0709 (P75742) [inner membrane] | several | - | - | -
production reaction for b0720 (µmol) | 0.001 N-Formylmethionyl-tRNA + 0.855 GTP + 1.284 H2O + 0.037 L-Alanyl-tRNA(Ala) + 0.007 L-Cysteinyl-tRNA(Cys) + 0.027 L-Aspartyl-tRNA(Asp) + 0.026 L-Glutamyl-tRNA(Glu) + 0.022 L-Phenylalanyl-tRNA(Phe) + 0.028 Glycyl-tRNA(Gly) + 0.015 L-Histidyl-tRNA(His) + 0.028 L-Isoleucyl-tRNA(Ile) + 0.023 L-Lysine-tRNA (Lys) + 0.035 L-Leucyl-tRNA(Leu) + 0.019 L-Methionyl-tRNA (Met) + 0.017 L-Asparaginyl-tRNA(Asn) + 0.019 L-Prolyl-tRNA(Pro) + 0.008 L-Glutaminyl-tRNA(Gln) + 0.024 L-Arginyl-tRNA(Arg) + 0.025 L-Seryl-tRNA(Ser) + 0.028 L-Threonyl-tRNA(Thr) + 0.02 L-Valyl-tRNA(Val) + 0.003 L-Tryptophanyl-tRNA(Trp) + 0.016 L-Tyrosyl-tRNA(Tyr) + 0.427 ATP → 0.02 TRNA(Met) + 0.001 L-Methionine + 0.001 Formate + 0.855 GDP + 1.282 Phosphate + 1.71 H+ + 0.037 TRNA(Ala) + 0.007 TRNA(Cys) + 0.027 TRNA(Asp) + 0.026 TRNA (Glu) + 0.022 TRNA(Phe) + 0.028 TRNA(Gly) + 0.015 TRNA(His) + 0.028 TRNA(Ile) + 0.023 TRNA(Lys) + 0.035 TRNA(Leu) + 0.017 TRNA Asn C10H17O10PR2 + 0.019 TRNA(Pro) + 0.008 TRNA(Gln) + 0.024 TRNA(Arg) + 0.025 TRNA(Ser) + 0.028 TRNA(Thr) + 0.02 TRNA(Val) + 0.003 TRNA(Trp) + 0.016 TRNA(Tyr) + 0.427 capacity pm_translation + 0.427 ADP + 0.0427 capacity pm_folding + macromolecule b0720 (P0ABH7) | cytosol | - | - | -
production reaction for b0721 (µmol) | 0.001 N-Formylmethionyl-tRNA + 0.259 GTP + 0.39 H2O + 0.01 L-Alanyl-tRNA(Ala) + 0.002 L-Aspartyl-tRNA(Asp) + 0.005 L-Glutamyl-tRNA(Glu) + 0.009 L-Phenylalanyl-tRNA(Phe) + 0.01 Glycyl-tRNA(Gly) + 0.003 L-Histidyl-tRNA(His) + 0.013 L-Isoleucyl-tRNA(Ile) + 0.005 L-Lysine-tRNA (Lys) + 0.015 L-Leucyl-tRNA(Leu) + 0.006 L-Methionyl-tRNA (Met) + 0.002 L-Asparaginyl-tRNA(Asn) + 0.003 L-Prolyl-tRNA(Pro) + 0.003 L-Glutaminyl-tRNA(Gln) + 0.006 L-Arginyl-tRNA(Arg) + 0.01 L-Seryl-tRNA(Ser) + 0.007 L-Threonyl-tRNA(Thr) + 0.015 L-Valyl-tRNA(Val) + 0.003 L-Tryptophanyl-tRNA(Trp) + 0.002 L-Tyrosyl-tRNA(Tyr) + 0.001 Protoheme + 0.129 ATP → 0.007 TRNA(Met) + 0.001 L-Methionine + 0.001 Formate + 0.259 GDP + 0.388 Phosphate + 0.518 H+ + 0.01 TRNA(Ala) + 0.002 TRNA(Asp) + 0.005 TRNA (Glu) + 0.009 TRNA(Phe) + 0.01 TRNA(Gly) + 0.003 TRNA(His) + 0.013 TRNA(Ile) + 0.005 TRNA(Lys) + 0.015 TRNA(Leu) + 0.002 TRNA Asn C10H17O10PR2 + 0.003 TRNA(Pro) + 0.003 TRNA(Gln) + 0.006 TRNA(Arg) + 0.01 TRNA(Ser) + 0.007 TRNA(Thr) + 0.015 TRNA(Val) + 0.003 TRNA(Trp) + 0.002 TRNA(Tyr) + 0.129 capacity pm_translation + 0.129 ADP + 0.0129 capacity pm_folding + macromolecule b0721 (P69054) | cytosol | - | - | -
production reaction for b0722 (µmol) | 0.001 N-Formylmethionyl-tRNA + 0.231 GTP + 0.348 H2O + 0.011 L-Alanyl-tRNA(Ala) + 0.002 L-Aspartyl-tRNA(Asp) + 0.002 L-Glutamyl-tRNA(Glu) + 0.009 L-Phenylalanyl-tRNA(Phe) + 0.008 Glycyl-tRNA(Gly) + 0.002 L-Histidyl-tRNA(His) + 0.01 L-Isoleucyl-tRNA(Ile) + 0.002 L-Lysine-tRNA (Lys) + 0.016 L-Leucyl-tRNA(Leu) + 0.004 L-Methionyl-tRNA (Met) + 0.002 L-Asparaginyl-tRNA(Asn) + 0.001 L-Prolyl-tRNA(Pro) + 0.002 L-Glutaminyl-tRNA(Gln) + 0.003 L-Arginyl-tRNA(Arg) + 0.005 L-Seryl-tRNA(Ser) + 0.007 L-Threonyl-tRNA(Thr) + 0.019 L-Valyl-tRNA(Val) + 0.004 L-Tryptophanyl-tRNA(Trp) + 0.006 L-Tyrosyl-tRNA(Tyr) + 0.001 Protoheme + 0.115 ATP → 0.005 TRNA(Met) + 0.001 L-Methionine + 0.001 Formate + 0.231 GDP + 0.346 Phosphate + 0.462 H+ + 0.011 TRNA(Ala) + 0.002 TRNA(Asp) + 0.002 TRNA (Glu) + 0.009 TRNA(Phe) + 0.008 TRNA(Gly) + 0.002 TRNA(His) + 0.01 TRNA(Ile) + 0.002 TRNA(Lys) + 0.016 TRNA(Leu) + 0.002 TRNA Asn C10H17O10PR2 + 0.001 TRNA(Pro) + 0.002 TRNA(Gln) + 0.003 TRNA(Arg) + 0.005 TRNA(Ser) + 0.007 TRNA(Thr) + 0.019 TRNA(Val) + 0.004 TRNA(Trp) + 0.006 TRNA(Tyr) + 0.115 capacity pm_translation + 0.115 ADP + 0.0115 capacity pm_folding + macromolecule b0722 (P0AC44) | cytosol | - | - | -
production reaction for b0723 (µmol) | 0.001 N-Formylmethionyl-tRNA + 1.177 GTP + 1.767 H2O + 0.056 L-Alanyl-tRNA(Ala) + 0.011 L-Cysteinyl-tRNA(Cys) + 0.032 L-Aspartyl-tRNA(Asp) + 0.043 L-Glutamyl-tRNA(Glu) + 0.019 L-Phenylalanyl-tRNA(Phe) + 0.059 Glycyl-tRNA(Gly) + 0.019 L-Histidyl-tRNA(His) + 0.025 L-Isoleucyl-tRNA(Ile) + 0.022 L-Lysine-tRNA (Lys) + 0.051 L-Leucyl-tRNA(Leu) + 0.017 L-Methionyl-tRNA (Met) + 0.025 L-Asparaginyl-tRNA(Asn) + 0.024 L-Prolyl-tRNA(Pro) + 0.021 L-Glutaminyl-tRNA(Gln) + 0.04 L-Arginyl-tRNA(Arg) + 0.029 L-Seryl-tRNA(Ser) + 0.033 L-Threonyl-tRNA(Thr) + 0.041 L-Valyl-tRNA(Val) + 0.007 L-Tryptophanyl-tRNA(Trp) + 0.014 L-Tyrosyl-tRNA(Tyr) + 0.001 FAD + 0.588 ATP → 0.018 TRNA(Met) + 0.001 L-Methionine + 0.001 Formate + 1.177 GDP + 1.765 Phosphate + 2.354 H+ + 0.056 TRNA(Ala) + 0.011 TRNA(Cys) + 0.032 TRNA(Asp) + 0.043 TRNA (Glu) + 0.019 TRNA(Phe) + 0.059 TRNA(Gly) + 0.019 TRNA(His) + 0.025 TRNA(Ile) + 0.022 TRNA(Lys) + 0.051 TRNA(Leu) + 0.025 TRNA Asn C10H17O10PR2 + 0.024 TRNA(Pro) + 0.021 TRNA(Gln) + 0.04 TRNA(Arg) + 0.029 TRNA(Ser) + 0.033 TRNA(Thr) + 0.041 TRNA(Val) + 0.007 TRNA(Trp) + 0.014 TRNA(Tyr) + 0.588 capacity pm_translation + 0.588 ADP + 0.0588 capacity pm_folding + macromolecule b0723 (P0AC41) | cytosol | - | - | -
production reaction for b0724 (µmol) | 0.001 N-Formylmethionyl-tRNA + 0.477 GTP + 0.717 H2O + 0.014 L-Alanyl-tRNA(Ala) + 0.011 L-Cysteinyl-tRNA(Cys) + 0.018 L-Aspartyl-tRNA(Asp) + 0.011 L-Glutamyl-tRNA(Glu) + 0.008 L-Phenylalanyl-tRNA(Phe) + 0.016 Glycyl-tRNA(Gly) + 0.003 L-Histidyl-tRNA(His) + 0.014 L-Isoleucyl-tRNA(Ile) + 0.011 L-Lysine-tRNA (Lys) + 0.027 L-Leucyl-tRNA(Leu) + 0.009 L-Methionyl-tRNA (Met) + 0.012 L-Asparaginyl-tRNA(Asn) + 0.017 L-Prolyl-tRNA(Pro) + 0.009 L-Glutaminyl-tRNA(Gln) + 0.017 L-Arginyl-tRNA(Arg) + 0.016 L-Seryl-tRNA(Ser) + 0.006 L-Threonyl-tRNA(Thr) + 0.009 L-Valyl-tRNA(Val) + 0.002 L-Tryptophanyl-tRNA(Trp) + 0.008 L-Tyrosyl-tRNA(Tyr) + 0.001 [2Fe-2S] iron-sulfur cluster + 0.001 [4Fe-4S] iron-sulfur cluster + 0.238 ATP → 0.01 TRNA(Met) + 0.001 L-Methionine + 0.001 Formate + 0.477 GDP + 0.715 Phosphate + 0.954 H+ + 0.014 TRNA(Ala) + 0.011 TRNA(Cys) + 0.018 TRNA(Asp) + 0.011 TRNA (Glu) + 0.008 TRNA(Phe) + 0.016 TRNA(Gly) + 0.003 TRNA(His) + 0.014 TRNA(Ile) + 0.011 TRNA(Lys) + 0.027 TRNA(Leu) + 0.012 TRNA Asn C10H17O10PR2 + 0.017 TRNA(Pro) + 0.009 TRNA(Gln) + 0.017 TRNA(Arg) + 0.016 TRNA(Ser) + 0.006 TRNA(Thr) + 0.009 TRNA(Val) + 0.002 TRNA(Trp) + 0.008 TRNA(Tyr) + 0.238 capacity pm_translation + 0.238 ADP + 0.0238 capacity pm_folding + macromolecule b0724 (P07014) | cytosol | - | - | -
production reaction for b0726 (µmol) | 0.001 N-Formylmethionyl-tRNA + 1.867 GTP + 2.802 H2O + 0.077 L-Alanyl-tRNA(Ala) + 0.01 L-Cysteinyl-tRNA(Cys) + 0.052 L-Aspartyl-tRNA(Asp) + 0.066 L-Glutamyl-tRNA(Glu) + 0.039 L-Phenylalanyl-tRNA(Phe) + 0.067 Glycyl-tRNA(Gly) + 0.034 L-Histidyl-tRNA(His) + 0.033 L-Isoleucyl-tRNA(Ile) + 0.044 L-Lysine-tRNA (Lys) + 0.083 L-Leucyl-tRNA(Leu) + 0.025 L-Methionyl-tRNA (Met) + 0.036 L-Asparaginyl-tRNA(Asn) + 0.044 L-Prolyl-tRNA(Pro) + 0.054 L-Glutaminyl-tRNA(Gln) + 0.056 L-Arginyl-tRNA(Arg) + 0.057 L-Seryl-tRNA(Ser) + 0.042 L-Threonyl-tRNA(Thr) + 0.069 L-Valyl-tRNA(Val) + 0.014 L-Tryptophanyl-tRNA(Trp) + 0.031 L-Tyrosyl-tRNA(Tyr) + 0.001 Thiamine diphosphate + 0.933 ATP → 0.026 TRNA(Met) + 0.001 L-Methionine + 0.001 Formate + 1.867 GDP + 2.8 Phosphate + 3.734 H+ + 0.077 TRNA(Ala) + 0.01 TRNA(Cys) + 0.052 TRNA(Asp) + 0.066 TRNA (Glu) + 0.039 TRNA(Phe) + 0.067 TRNA(Gly) + 0.034 TRNA(His) + 0.033 TRNA(Ile) + 0.044 TRNA(Lys) + 0.083 TRNA(Leu) + 0.036 TRNA Asn C10H17O10PR2 + 0.044 TRNA(Pro) + 0.054 TRNA(Gln) + 0.056 TRNA(Arg) + 0.057 TRNA(Ser) + 0.042 TRNA(Thr) + 0.069 TRNA(Val) + 0.014 TRNA(Trp) + 0.031 TRNA(Tyr) + 0.933 capacity pm_translation + 0.933 ADP + 0.0933 capacity pm_folding + macromolecule b0726 (P0AFG3) | cytosol | - | - | -
production reaction for b0727 (µmol) | 0.001 N-Formylmethionyl-tRNA + 0.811 GTP + 1.218 H2O + 0.044 L-Alanyl-tRNA(Ala) + 0.027 L-Aspartyl-tRNA(Asp) + 0.032 L-Glutamyl-tRNA(Glu) + 0.008 L-Phenylalanyl-tRNA(Phe) + 0.027 Glycyl-tRNA(Gly) + 0.007 L-Histidyl-tRNA(His) + 0.019 L-Isoleucyl-tRNA(Ile) + 0.025 L-Lysine-tRNA (Lys) + 0.041 L-Leucyl-tRNA(Leu) + 0.013 L-Methionyl-tRNA (Met) + 0.013 L-Asparaginyl-tRNA(Asn) + 0.021 L-Prolyl-tRNA(Pro) + 0.009 L-Glutaminyl-tRNA(Gln) + 0.026 L-Arginyl-tRNA(Arg) + 0.024 L-Seryl-tRNA(Ser) + 0.024 L-Threonyl-tRNA(Thr) + 0.037 L-Valyl-tRNA(Val) + 0.001 L-Tryptophanyl-tRNA(Trp) + 0.007 L-Tyrosyl-tRNA(Tyr) + 0.405 ATP → 0.014 TRNA(Met) + 0.001 L-Methionine + 0.001 Formate + 0.811 GDP + 1.216 Phosphate + 1.622 H+ + 0.044 TRNA(Ala) + 0.027 TRNA(Asp) + 0.032 TRNA (Glu) + 0.008 TRNA(Phe) + 0.027 TRNA(Gly) + 0.007 TRNA(His) + 0.019 TRNA(Ile) + 0.025 TRNA(Lys) + 0.041 TRNA(Leu) + 0.013 TRNA Asn C10H17O10PR2 + 0.021 TRNA(Pro) + 0.009 TRNA(Gln) + 0.026 TRNA(Arg) + 0.024 TRNA(Ser) + 0.024 TRNA(Thr) + 0.037 TRNA(Val) + 0.001 TRNA(Trp) + 0.007 TRNA(Tyr) + 0.405 capacity pm_translation + 0.405 ADP + 0.0405 capacity pm_folding + macromolecule b0727 (P0AFG6) | cytosol | - | - | -
production reaction for b0728 (µmol) | 0.001 N-Formylmethionyl-tRNA + 0.777 GTP + 1.167 H2O + 0.047 L-Alanyl-tRNA(Ala) + 0.005 L-Cysteinyl-tRNA(Cys) + 0.021 L-Aspartyl-tRNA(Asp) + 0.028 L-Glutamyl-tRNA(Glu) + 0.011 L-Phenylalanyl-tRNA(Phe) + 0.043 Glycyl-tRNA(Gly) + 0.005 L-Histidyl-tRNA(His) + 0.023 L-Isoleucyl-tRNA(Ile) + 0.024 L-Lysine-tRNA (Lys) + 0.038 L-Leucyl-tRNA(Leu) + 0.008 L-Methionyl-tRNA (Met) + 0.016 L-Asparaginyl-tRNA(Asn) + 0.014 L-Prolyl-tRNA(Pro) + 0.017 L-Glutaminyl-tRNA(Gln) + 0.017 L-Arginyl-tRNA(Arg) + 0.008 L-Seryl-tRNA(Ser) + 0.015 L-Threonyl-tRNA(Thr) + 0.038 L-Valyl-tRNA(Val) + 0.003 L-Tryptophanyl-tRNA(Trp) + 0.007 L-Tyrosyl-tRNA(Tyr) + 0.001 Magnesium + 0.388 ATP → 0.009 TRNA(Met) + 0.001 L-Methionine + 0.001 Formate + 0.777 GDP + 1.165 Phosphate + 1.554 H+ + 0.047 TRNA(Ala) + 0.005 TRNA(Cys) + 0.021 TRNA(Asp) + 0.028 TRNA (Glu) + 0.011 TRNA(Phe) + 0.043 TRNA(Gly) + 0.005 TRNA(His) + 0.023 TRNA(Ile) + 0.024 TRNA(Lys) + 0.038 TRNA(Leu) + 0.016 TRNA Asn C10H17O10PR2 + 0.014 TRNA(Pro) + 0.017 TRNA(Gln) + 0.017 TRNA(Arg) + 0.008 TRNA(Ser) + 0.015 TRNA(Thr) + 0.038 TRNA(Val) + 0.003 TRNA(Trp) + 0.007 TRNA(Tyr) + 0.388 capacity pm_translation + 0.388 ADP + 0.0388 capacity pm_folding + macromolecule b0728 (P0A836) | cytosol | - | - | -
production reaction for b0729 (µmol) | 0.001 N-Formylmethionyl-tRNA + 0.579 GTP + 0.87 H2O + 0.029 L-Alanyl-tRNA(Ala) + 0.005 L-Cysteinyl-tRNA(Cys) + 0.011 L-Aspartyl-tRNA(Asp) + 0.018 L-Glutamyl-tRNA(Glu) + 0.008 L-Phenylalanyl-tRNA(Phe) + 0.041 Glycyl-tRNA(Gly) + 0.006 L-Histidyl-tRNA(His) + 0.03 L-Isoleucyl-tRNA(Ile) + 0.022 L-Lysine-tRNA (Lys) + 0.014 L-Leucyl-tRNA(Leu) + 0.007 L-Methionyl-tRNA (Met) + 0.004 L-Asparaginyl-tRNA(Asn) + 0.015 L-Prolyl-tRNA(Pro) + 0.007 L-Glutaminyl-tRNA(Gln) + 0.005 L-Arginyl-tRNA(Arg) + 0.011 L-Seryl-tRNA(Ser) + 0.026 L-Threonyl-tRNA(Thr) + 0.024 L-Valyl-tRNA(Val) + 0.006 L-Tyrosyl-tRNA(Tyr) + 0.289 ATP → 0.008 TRNA(Met) + 0.001 L-Methionine + 0.001 Formate + 0.579 GDP + 0.868 Phosphate + 1.158 H+ + 0.029 TRNA(Ala) + 0.005 TRNA(Cys) + 0.011 TRNA(Asp) + 0.018 TRNA (Glu) + 0.008 TRNA(Phe) + 0.041 TRNA(Gly) + 0.006 TRNA(His) + 0.03 TRNA(Ile) + 0.022 TRNA(Lys) + 0.014 TRNA(Leu) + 0.004 TRNA Asn C10H17O10PR2 + 0.015 TRNA(Pro) + 0.007 TRNA(Gln) + 0.005 TRNA(Arg) + 0.011 TRNA(Ser) + 0.026 TRNA(Thr) + 0.024 TRNA(Val) + 0.006 TRNA(Tyr) + 0.289 capacity pm_translation + 0.289 ADP + 0.0289 capacity pm_folding + macromolecule b0729 (P0AGE9) | cytosol | - | - | -
production reaction for b0731 (µmol) | 0.001 N-Formylmethionyl-tRNA [cytosol] + 1.317 GTP [cytosol] + 1.977 H2O [cytosol] + 0.09 L-Alanyl-tRNA(Ala) [cytosol] + 0.006 L-Cysteinyl-tRNA(Cys) [cytosol] + 0.019 L-Aspartyl-tRNA(Asp) [cytosol] + 0.033 L-Glutamyl-tRNA(Glu) [cytosol] + 0.027 L-Phenylalanyl-tRNA(Phe) [cytosol] + 0.066 Glycyl-tRNA(Gly) [cytosol] + 0.011 L-Histidyl-tRNA(His) [cytosol] + 0.034 L-Isoleucyl-tRNA(Ile) [cytosol] + 0.022 L-Lysine-tRNA (Lys) [cytosol] + 0.085 L-Leucyl-tRNA(Leu) [cytosol] + 0.02 L-Methionyl-tRNA (Met) [cytosol] + 0.023 L-Asparaginyl-tRNA(Asn) [cytosol] + 0.027 L-Prolyl-tRNA(Pro) [cytosol] + 0.017 L-Glutaminyl-tRNA(Gln) [cytosol] + 0.025 L-Arginyl-tRNA(Arg) [cytosol] + 0.037 L-Seryl-tRNA(Ser) [cytosol] + 0.042 L-Threonyl-tRNA(Thr) [cytosol] + 0.048 L-Valyl-tRNA(Val) [cytosol] + 0.01 L-Tryptophanyl-tRNA(Trp) [cytosol] + 0.016 L-Tyrosyl-tRNA(Tyr) [cytosol] + 0.658 ATP [cytosol] → 0.021 TRNA(Met) [cytosol] + 0.001 L-Methionine [cytosol] + 0.001 Formate [cytosol] + 1.317 GDP [cytosol] + 1.975 Phosphate [cytosol] + 2.634 H+ [cytosol] + 0.09 TRNA(Ala) [cytosol] + 0.006 TRNA(Cys) [cytosol] + 0.019 TRNA(Asp) [cytosol] + 0.033 TRNA (Glu) [cytosol] + 0.027 TRNA(Phe) [cytosol] + 0.066 TRNA(Gly) [cytosol] + 0.011 TRNA(His) [cytosol] + 0.034 TRNA(Ile) [cytosol] + 0.022 TRNA(Lys) [cytosol] + 0.085 TRNA(Leu) [cytosol] + 0.023 TRNA Asn C10H17O10PR2 [cytosol] + 0.027 TRNA(Pro) [cytosol] + 0.017 TRNA(Gln) [cytosol] + 0.025 TRNA(Arg) [cytosol] + 0.037 TRNA(Ser) [cytosol] + 0.042 TRNA(Thr) [cytosol] + 0.048 TRNA(Val) [cytosol] + 0.01 TRNA(Trp) [cytosol] + 0.016 TRNA(Tyr) [cytosol] + 0.658 capacity pm_translation [cytosol] + 0.658 ADP [cytosol] + 0.0658 capacity pm_folding [cytosol] + macromolecule b0731 (P54745) [inner membrane] | several | - | - | -
production reaction for b0732 (µmol) | 0.001 N-Formylmethionyl-tRNA + 1.755 GTP + 2.634 H2O + 0.058 L-Alanyl-tRNA(Ala) + 0.012 L-Cysteinyl-tRNA(Cys) + 0.056 L-Aspartyl-tRNA(Asp) + 0.066 L-Glutamyl-tRNA(Glu) + 0.032 L-Phenylalanyl-tRNA(Phe) + 0.053 Glycyl-tRNA(Gly) + 0.019 L-Histidyl-tRNA(His) + 0.054 L-Isoleucyl-tRNA(Ile) + 0.041 L-Lysine-tRNA (Lys) + 0.082 L-Leucyl-tRNA(Leu) + 0.029 L-Methionyl-tRNA (Met) + 0.042 L-Asparaginyl-tRNA(Asn) + 0.042 L-Prolyl-tRNA(Pro) + 0.037 L-Glutaminyl-tRNA(Gln) + 0.058 L-Arginyl-tRNA(Arg) + 0.051 L-Seryl-tRNA(Ser) + 0.041 L-Threonyl-tRNA(Thr) + 0.058 L-Valyl-tRNA(Val) + 0.016 L-Tryptophanyl-tRNA(Trp) + 0.03 L-Tyrosyl-tRNA(Tyr) + 0.001 Magnesium + 0.877 ATP → 0.03 TRNA(Met) + 0.001 L-Methionine + 0.001 Formate + 1.755 GDP + 2.632 Phosphate + 3.51 H+ + 0.058 TRNA(Ala) + 0.012 TRNA(Cys) + 0.056 TRNA(Asp) + 0.066 TRNA (Glu) + 0.032 TRNA(Phe) + 0.053 TRNA(Gly) + 0.019 TRNA(His) + 0.054 TRNA(Ile) + 0.041 TRNA(Lys) + 0.082 TRNA(Leu) + 0.042 TRNA Asn C10H17O10PR2 + 0.042 TRNA(Pro) + 0.037 TRNA(Gln) + 0.058 TRNA(Arg) + 0.051 TRNA(Ser) + 0.041 TRNA(Thr) + 0.058 TRNA(Val) + 0.016 TRNA(Trp) + 0.03 TRNA(Tyr) + 0.877 capacity pm_translation + 0.877 ADP + 0.0877 capacity pm_folding + macromolecule b0732 (P54746) | cytosol | - | - | -
production reaction for b0733 (µmol) | 0.001 N-Formylmethionyl-tRNA [cytosol] + 1.045 GTP [cytosol] + 1.569 H2O [cytosol] + 0.056 L-Alanyl-tRNA(Ala) [cytosol] + 0.003 L-Cysteinyl-tRNA(Cys) [cytosol] + 0.016 L-Aspartyl-tRNA(Asp) [cytosol] + 0.027 L-Glutamyl-tRNA(Glu) [cytosol] + 0.04 L-Phenylalanyl-tRNA(Phe) [cytosol] + 0.04 Glycyl-tRNA(Gly) [cytosol] + 0.006 L-Histidyl-tRNA(His) [cytosol] + 0.032 L-Isoleucyl-tRNA(Ile) [cytosol] + 0.021 L-Lysine-tRNA (Lys) [cytosol] + 0.061 L-Leucyl-tRNA(Leu) [cytosol] + 0.022 L-Methionyl-tRNA (Met) [cytosol] + 0.013 L-Asparaginyl-tRNA(Asn) [cytosol] + 0.018 L-Prolyl-tRNA(Pro) [cytosol] + 0.02 L-Glutaminyl-tRNA(Gln) [cytosol] + 0.02 L-Arginyl-tRNA(Arg) [cytosol] + 0.031 L-Seryl-tRNA(Ser) [cytosol] + 0.029 L-Threonyl-tRNA(Thr) [cytosol] + 0.036 L-Valyl-tRNA(Val) [cytosol] + 0.013 L-Tryptophanyl-tRNA(Trp) [cytosol] + 0.018 L-Tyrosyl-tRNA(Tyr) [cytosol] + 0.001 Protoheme [cytosol] + 0.522 ATP [cytosol] → 0.023 TRNA(Met) [cytosol] + 0.001 L-Methionine [cytosol] + 0.001 Formate [cytosol] + 1.045 GDP [cytosol] + 1.567 Phosphate [cytosol] + 2.09 H+ [cytosol] + 0.056 TRNA(Ala) [cytosol] + 0.003 TRNA(Cys) [cytosol] + 0.016 TRNA(Asp) [cytosol] + 0.027 TRNA (Glu) [cytosol] + 0.04 TRNA(Phe) [cytosol] + 0.04 TRNA(Gly) [cytosol] + 0.006 TRNA(His) [cytosol] + 0.032 TRNA(Ile) [cytosol] + 0.021 TRNA(Lys) [cytosol] + 0.061 TRNA(Leu) [cytosol] + 0.013 TRNA Asn C10H17O10PR2 [cytosol] + 0.018 TRNA(Pro) [cytosol] + 0.02 TRNA(Gln) [cytosol] + 0.02 TRNA(Arg) [cytosol] + 0.031 TRNA(Ser) [cytosol] + 0.029 TRNA(Thr) [cytosol] + 0.036 TRNA(Val) [cytosol] + 0.013 TRNA(Trp) [cytosol] + 0.018 TRNA(Tyr) [cytosol] + 0.522 capacity pm_translation [cytosol] + 0.522 ADP [cytosol] + 0.0522 capacity pm_folding [cytosol] + macromolecule b0733 (P0ABJ9) [inner membrane] | several | - | - | -
production reaction for b0734 (µmol) | 0.001 N-Formylmethionyl-tRNA [cytosol] + 0.759 GTP [cytosol] + 1.14 H2O [cytosol] + 0.037 L-Alanyl-tRNA(Ala) [cytosol] + 0.003 L-Cysteinyl-tRNA(Cys) [cytosol] + 0.013 L-Aspartyl-tRNA(Asp) [cytosol] + 0.01 L-Glutamyl-tRNA(Glu) [cytosol] + 0.024 L-Phenylalanyl-tRNA(Phe) [cytosol] + 0.029 Glycyl-tRNA(Gly) [cytosol] + 0.004 L-Histidyl-tRNA(His) [cytosol] + 0.025 L-Isoleucyl-tRNA(Ile) [cytosol] + 0.006 L-Lysine-tRNA (Lys) [cytosol] + 0.045 L-Leucyl-tRNA(Leu) [cytosol] + 0.019 L-Methionyl-tRNA (Met) [cytosol] + 0.016 L-Asparaginyl-tRNA(Asn) [cytosol] + 0.014 L-Prolyl-tRNA(Pro) [cytosol] + 0.007 L-Glutaminyl-tRNA(Gln) [cytosol] + 0.017 L-Arginyl-tRNA(Arg) [cytosol] + 0.016 L-Seryl-tRNA(Ser) [cytosol] + 0.026 L-Threonyl-tRNA(Thr) [cytosol] + 0.038 L-Valyl-tRNA(Val) [cytosol] + 0.016 L-Tryptophanyl-tRNA(Trp) [cytosol] + 0.014 L-Tyrosyl-tRNA(Tyr) [cytosol] + 0.001 Protoheme [cytosol] + 0.379 ATP [cytosol] → 0.02 TRNA(Met) [cytosol] + 0.001 L-Methionine [cytosol] + 0.001 Formate [cytosol] + 0.759 GDP [cytosol] + 1.138 Phosphate [cytosol] + 1.518 H+ [cytosol] + 0.037 TRNA(Ala) [cytosol] + 0.003 TRNA(Cys) [cytosol] + 0.013 TRNA(Asp) [cytosol] + 0.01 TRNA (Glu) [cytosol] + 0.024 TRNA(Phe) [cytosol] + 0.029 TRNA(Gly) [cytosol] + 0.004 TRNA(His) [cytosol] + 0.025 TRNA(Ile) [cytosol] + 0.006 TRNA(Lys) [cytosol] + 0.045 TRNA(Leu) [cytosol] + 0.016 TRNA Asn C10H17O10PR2 [cytosol] + 0.014 TRNA(Pro) [cytosol] + 0.007 TRNA(Gln) [cytosol] + 0.017 TRNA(Arg) [cytosol] + 0.016 TRNA(Ser) [cytosol] + 0.026 TRNA(Thr) [cytosol] + 0.038 TRNA(Val) [cytosol] + 0.016 TRNA(Trp) [cytosol] + 0.014 TRNA(Tyr) [cytosol] + 0.379 capacity pm_translation [cytosol] + 0.379 ADP [cytosol] + 0.0379 capacity pm_folding [cytosol] + macromolecule b0734 (P0ABK2) [inner membrane] | several | - | - | -
production reaction for b0750 (µmol) | 0.001 N-Formylmethionyl-tRNA + 0.695 GTP + 1.044 H2O + 0.043 L-Alanyl-tRNA(Ala) + 0.009 L-Cysteinyl-tRNA(Cys) + 0.021 L-Aspartyl-tRNA(Asp) + 0.027 L-Glutamyl-tRNA(Glu) + 0.009 L-Phenylalanyl-tRNA(Phe) + 0.018 Glycyl-tRNA(Gly) + 0.011 L-Histidyl-tRNA(His) + 0.019 L-Isoleucyl-tRNA(Ile) + 0.016 L-Lysine-tRNA (Lys) + 0.032 L-Leucyl-tRNA(Leu) + 0.011 L-Methionyl-tRNA (Met) + 0.006 L-Asparaginyl-tRNA(Asn) + 0.021 L-Prolyl-tRNA(Pro) + 0.015 L-Glutaminyl-tRNA(Gln) + 0.017 L-Arginyl-tRNA(Arg) + 0.016 L-Seryl-tRNA(Ser) + 0.02 L-Threonyl-tRNA(Thr) + 0.023 L-Valyl-tRNA(Val) + 0.004 L-Tryptophanyl-tRNA(Trp) + 0.009 L-Tyrosyl-tRNA(Tyr) + 0.001 [4Fe-4S] iron-sulfur cluster + 0.347 ATP → 0.012 TRNA(Met) + 0.001 L-Methionine + 0.001 Formate + 0.695 GDP + 1.042 Phosphate + 1.39 H+ + 0.043 TRNA(Ala) + 0.009 TRNA(Cys) + 0.021 TRNA(Asp) + 0.027 TRNA (Glu) + 0.009 TRNA(Phe) + 0.018 TRNA(Gly) + 0.011 TRNA(His) + 0.019 TRNA(Ile) + 0.016 TRNA(Lys) + 0.032 TRNA(Leu) + 0.006 TRNA Asn C10H17O10PR2 + 0.021 TRNA(Pro) + 0.015 TRNA(Gln) + 0.017 TRNA(Arg) + 0.016 TRNA(Ser) + 0.02 TRNA(Thr) + 0.023 TRNA(Val) + 0.004 TRNA(Trp) + 0.009 TRNA(Tyr) + 0.347 capacity pm_translation + 0.347 ADP + 0.0347 capacity pm_folding + macromolecule b0750 (P11458) | cytosol | - | - | -
production reaction for b0751 (µmol) | 0.001 N-Formylmethionyl-tRNA [cytosol] + 0.479 GTP [cytosol] + 0.72 H2O [cytosol] + 0.021 L-Alanyl-tRNA(Ala) [cytosol] + 0.003 L-Cysteinyl-tRNA(Cys) [cytosol] + 0.004 L-Aspartyl-tRNA(Asp) [cytosol] + 0.008 L-Glutamyl-tRNA(Glu) [cytosol] + 0.017 L-Phenylalanyl-tRNA(Phe) [cytosol] + 0.014 Glycyl-tRNA(Gly) [cytosol] + 0.002 L-Histidyl-tRNA(His) [cytosol] + 0.026 L-Isoleucyl-tRNA(Ile) [cytosol] + 0.004 L-Lysine-tRNA (Lys) [cytosol] + 0.031 L-Leucyl-tRNA(Leu) [cytosol] + 0.011 L-Methionyl-tRNA (Met) [cytosol] + 0.01 L-Asparaginyl-tRNA(Asn) [cytosol] + 0.007 L-Prolyl-tRNA(Pro) [cytosol] + 0.01 L-Glutaminyl-tRNA(Gln) [cytosol] + 0.008 L-Arginyl-tRNA(Arg) [cytosol] + 0.017 L-Seryl-tRNA(Ser) [cytosol] + 0.007 L-Threonyl-tRNA(Thr) [cytosol] + 0.022 L-Valyl-tRNA(Val) [cytosol] + 0.009 L-Tryptophanyl-tRNA(Trp) [cytosol] + 0.008 L-Tyrosyl-tRNA(Tyr) [cytosol] + 0.239 ATP [cytosol] → 0.012 TRNA(Met) [cytosol] + 0.001 L-Methionine [cytosol] + 0.001 Formate [cytosol] + 0.479 GDP [cytosol] + 0.718 Phosphate [cytosol] + 0.958 H+ [cytosol] + 0.021 TRNA(Ala) [cytosol] + 0.003 TRNA(Cys) [cytosol] + 0.004 TRNA(Asp) [cytosol] + 0.008 TRNA (Glu) [cytosol] + 0.017 TRNA(Phe) [cytosol] + 0.014 TRNA(Gly) [cytosol] + 0.002 TRNA(His) [cytosol] + 0.026 TRNA(Ile) [cytosol] + 0.004 TRNA(Lys) [cytosol] + 0.031 TRNA(Leu) [cytosol] + 0.01 TRNA Asn C10H17O10PR2 [cytosol] + 0.007 TRNA(Pro) [cytosol] + 0.01 TRNA(Gln) [cytosol] + 0.008 TRNA(Arg) [cytosol] + 0.017 TRNA(Ser) [cytosol] + 0.007 TRNA(Thr) [cytosol] + 0.022 TRNA(Val) [cytosol] + 0.009 TRNA(Trp) [cytosol] + 0.008 TRNA(Tyr) [cytosol] + 0.239 capacity pm_translation [cytosol] + 0.239 ADP [cytosol] + 0.0239 capacity pm_folding [cytosol] + macromolecule b0751 (P0AFK2) [inner membrane] | several | - | - | -
production reaction for b0752 (µmol) | 0.001 N-Formylmethionyl-tRNA [cytosol] + 0.627 GTP [cytosol] + 0.942 H2O [cytosol] + 0.032 L-Alanyl-tRNA(Ala) [cytosol] + 0.003 L-Cysteinyl-tRNA(Cys) [cytosol] + 0.012 L-Aspartyl-tRNA(Asp) [cytosol] + 0.016 L-Glutamyl-tRNA(Glu) [cytosol] + 0.009 L-Phenylalanyl-tRNA(Phe) [cytosol] + 0.02 Glycyl-tRNA(Gly) [cytosol] + 0.025 L-Histidyl-tRNA(His) [cytosol] + 0.021 L-Isoleucyl-tRNA(Ile) [cytosol] + 0.004 L-Lysine-tRNA (Lys) [cytosol] + 0.045 L-Leucyl-tRNA(Leu) [cytosol] + 0.011 L-Methionyl-tRNA (Met) [cytosol] + 0.009 L-Asparaginyl-tRNA(Asn) [cytosol] + 0.014 L-Prolyl-tRNA(Pro) [cytosol] + 0.007 L-Glutaminyl-tRNA(Gln) [cytosol] + 0.016 L-Arginyl-tRNA(Arg) [cytosol] + 0.017 L-Seryl-tRNA(Ser) [cytosol] + 0.014 L-Threonyl-tRNA(Thr) [cytosol] + 0.027 L-Valyl-tRNA(Val) [cytosol] + 0.007 L-Tryptophanyl-tRNA(Trp) [cytosol] + 0.004 L-Tyrosyl-tRNA(Tyr) [cytosol] + 0.313 ATP [cytosol] → 0.012 TRNA(Met) [cytosol] + 0.001 L-Methionine [cytosol] + 0.001 Formate [cytosol] + 0.627 GDP [cytosol] + 0.94 Phosphate [cytosol] + 1.254 H+ [cytosol] + 0.032 TRNA(Ala) [cytosol] + 0.003 TRNA(Cys) [cytosol] + 0.012 TRNA(Asp) [cytosol] + 0.016 TRNA (Glu) [cytosol] + 0.009 TRNA(Phe) [cytosol] + 0.02 TRNA(Gly) [cytosol] + 0.025 TRNA(His) [cytosol] + 0.021 TRNA(Ile) [cytosol] + 0.004 TRNA(Lys) [cytosol] + 0.045 TRNA(Leu) [cytosol] + 0.009 TRNA Asn C10H17O10PR2 [cytosol] + 0.014 TRNA(Pro) [cytosol] + 0.007 TRNA(Gln) [cytosol] + 0.016 TRNA(Arg) [cytosol] + 0.017 TRNA(Ser) [cytosol] + 0.014 TRNA(Thr) [cytosol] + 0.027 TRNA(Val) [cytosol] + 0.007 TRNA(Trp) [cytosol] + 0.004 TRNA(Tyr) [cytosol] + 0.313 capacity pm_translation [cytosol] + 0.313 ADP [cytosol] + 0.0313 capacity pm_folding [cytosol] + macromolecule b0752 (P75757) [inner membrane] | several | - | - | -
production reaction for b0754 (µmol) | 0.001 N-Formylmethionyl-tRNA + 0.701 GTP + 1.053 H2O + 0.038 L-Alanyl-tRNA(Ala) + 0.007 L-Cysteinyl-tRNA(Cys) + 0.022 L-Aspartyl-tRNA(Asp) + 0.022 L-Glutamyl-tRNA(Glu) + 0.008 L-Phenylalanyl-tRNA(Phe) + 0.029 Glycyl-tRNA(Gly) + 0.011 L-Histidyl-tRNA(His) + 0.025 L-Isoleucyl-tRNA(Ile) + 0.024 L-Lysine-tRNA (Lys) + 0.034 L-Leucyl-tRNA(Leu) + 0.008 L-Methionyl-tRNA (Met) + 0.018 L-Asparaginyl-tRNA(Asn) + 0.014 L-Prolyl-tRNA(Pro) + 0.011 L-Glutaminyl-tRNA(Gln) + 0.015 L-Arginyl-tRNA(Arg) + 0.018 L-Seryl-tRNA(Ser) + 0.014 L-Threonyl-tRNA(Thr) + 0.022 L-Valyl-tRNA(Val) + 0.004 L-Tryptophanyl-tRNA(Trp) + 0.006 L-Tyrosyl-tRNA(Tyr) + 0.35 ATP → 0.009 TRNA(Met) + 0.001 L-Methionine + 0.001 Formate + 0.701 GDP + 1.051 Phosphate + 1.402 H+ + 0.038 TRNA(Ala) + 0.007 TRNA(Cys) + 0.022 TRNA(Asp) + 0.022 TRNA (Glu) + 0.008 TRNA(Phe) + 0.029 TRNA(Gly) + 0.011 TRNA(His) + 0.025 TRNA(Ile) + 0.024 TRNA(Lys) + 0.034 TRNA(Leu) + 0.018 TRNA Asn C10H17O10PR2 + 0.014 TRNA(Pro) + 0.011 TRNA(Gln) + 0.015 TRNA(Arg) + 0.018 TRNA(Ser) + 0.014 TRNA(Thr) + 0.022 TRNA(Val) + 0.004 TRNA(Trp) + 0.006 TRNA(Tyr) + 0.35 capacity pm_translation + 0.35 ADP + 0.035 capacity pm_folding + macromolecule b0754 (P0AB91) | cytosol | - | - | -
production reaction for b0755 (µmol) | 0.001 N-Formylmethionyl-tRNA + 0.501 GTP + 0.753 H2O + 0.024 L-Alanyl-tRNA(Ala) + 0.013 L-Aspartyl-tRNA(Asp) + 0.026 L-Glutamyl-tRNA(Glu) + 0.006 L-Phenylalanyl-tRNA(Phe) + 0.015 Glycyl-tRNA(Gly) + 0.005 L-Histidyl-tRNA(His) + 0.009 L-Isoleucyl-tRNA(Ile) + 0.022 L-Lysine-tRNA (Lys) + 0.028 L-Leucyl-tRNA(Leu) + 0.003 L-Methionyl-tRNA (Met) + 0.012 L-Asparaginyl-tRNA(Asn) + 0.011 L-Prolyl-tRNA(Pro) + 0.006 L-Glutaminyl-tRNA(Gln) + 0.013 L-Arginyl-tRNA(Arg) + 0.011 L-Seryl-tRNA(Ser) + 0.011 L-Threonyl-tRNA(Thr) + 0.016 L-Valyl-tRNA(Val) + 0.007 L-Tryptophanyl-tRNA(Trp) + 0.012 L-Tyrosyl-tRNA(Tyr) + 0.25 ATP → 0.004 TRNA(Met) + 0.001 L-Methionine + 0.001 Formate + 0.501 GDP + 0.751 Phosphate + 1.002 H+ + 0.024 TRNA(Ala) + 0.013 TRNA(Asp) + 0.026 TRNA (Glu) + 0.006 TRNA(Phe) + 0.015 TRNA(Gly) + 0.005 TRNA(His) + 0.009 TRNA(Ile) + 0.022 TRNA(Lys) + 0.028 TRNA(Leu) + 0.012 TRNA Asn C10H17O10PR2 + 0.011 TRNA(Pro) + 0.006 TRNA(Gln) + 0.013 TRNA(Arg) + 0.011 TRNA(Ser) + 0.011 TRNA(Thr) + 0.016 TRNA(Val) + 0.007 TRNA(Trp) + 0.012 TRNA(Tyr) + 0.25 capacity pm_translation + 0.25 ADP + 0.025 capacity pm_folding + macromolecule b0755 (P62707) | cytosol | - | - | -
production reaction for b0756 (µmol) | 0.001 N-Formylmethionyl-tRNA [cytosol] + 0.693 GTP [cytosol] + 1.041 H2O [cytosol] + 0.03 L-Alanyl-tRNA(Ala) [cytosol] + 0.004 L-Cysteinyl-tRNA(Cys) [cytosol] + 0.028 L-Aspartyl-tRNA(Asp) [cytosol] + 0.018 L-Glutamyl-tRNA(Glu) [cytosol] + 0.015 L-Phenylalanyl-tRNA(Phe) [cytosol] + 0.03 Glycyl-tRNA(Gly) [cytosol] + 0.007 L-Histidyl-tRNA(His) [cytosol] + 0.011 L-Isoleucyl-tRNA(Ile) [cytosol] + 0.012 L-Lysine-tRNA (Lys) [cytosol] + 0.035 L-Leucyl-tRNA(Leu) [cytosol] + 0.004 L-Methionyl-tRNA (Met) [cytosol] + 0.016 L-Asparaginyl-tRNA(Asn) [cytosol] + 0.021 L-Prolyl-tRNA(Pro) [cytosol] + 0.019 L-Glutaminyl-tRNA(Gln) [cytosol] + 0.018 L-Arginyl-tRNA(Arg) [cytosol] + 0.023 L-Seryl-tRNA(Ser) [cytosol] + 0.018 L-Threonyl-tRNA(Thr) [cytosol] + 0.018 L-Valyl-tRNA(Val) [cytosol] + 0.005 L-Tryptophanyl-tRNA(Trp) [cytosol] + 0.014 L-Tyrosyl-tRNA(Tyr) [cytosol] + 0.346 ATP [cytosol] → 0.005 TRNA(Met) [cytosol] + 0.001 L-Methionine [cytosol] + 0.001 Formate [cytosol] + 0.693 GDP [cytosol] + 1.039 Phosphate [cytosol] + 1.386 H+ [cytosol] + 0.03 TRNA(Ala) [cytosol] + 0.004 TRNA(Cys) [cytosol] + 0.028 TRNA(Asp) [cytosol] + 0.018 TRNA (Glu) [cytosol] + 0.015 TRNA(Phe) [cytosol] + 0.03 TRNA(Gly) [cytosol] + 0.007 TRNA(His) [cytosol] + 0.011 TRNA(Ile) [cytosol] + 0.012 TRNA(Lys) [cytosol] + 0.035 TRNA(Leu) [cytosol] + 0.016 TRNA Asn C10H17O10PR2 [cytosol] + 0.021 TRNA(Pro) [cytosol] + 0.019 TRNA(Gln) [cytosol] + 0.018 TRNA(Arg) [cytosol] + 0.023 TRNA(Ser) [cytosol] + 0.018 TRNA(Thr) [cytosol] + 0.018 TRNA(Val) [cytosol] + 0.005 TRNA(Trp) [cytosol] + 0.014 TRNA(Tyr) [cytosol] + 0.346 capacity pm_translation [cytosol] + 0.346 ADP [cytosol] + 0.0346 capacity pm_folding [cytosol] + macromolecule b0756 (P0A9C3) [periplasm] | several | - | - | -
production reaction for b0757 (µmol) | 0.001 N-Formylmethionyl-tRNA + 0.765 GTP + 1.149 H2O + 0.039 L-Alanyl-tRNA(Ala) + 0.009 L-Cysteinyl-tRNA(Cys) + 0.02 L-Aspartyl-tRNA(Asp) + 0.026 L-Glutamyl-tRNA(Glu) + 0.013 L-Phenylalanyl-tRNA(Phe) + 0.033 Glycyl-tRNA(Gly) + 0.009 L-Histidyl-tRNA(His) + 0.022 L-Isoleucyl-tRNA(Ile) + 0.016 L-Lysine-tRNA (Lys) + 0.03 L-Leucyl-tRNA(Leu) + 0.009 L-Methionyl-tRNA (Met) + 0.017 L-Asparaginyl-tRNA(Asn) + 0.014 L-Prolyl-tRNA(Pro) + 0.023 L-Glutaminyl-tRNA(Gln) + 0.018 L-Arginyl-tRNA(Arg) + 0.019 L-Seryl-tRNA(Ser) + 0.018 L-Threonyl-tRNA(Thr) + 0.036 L-Valyl-tRNA(Val) + 0.001 L-Tryptophanyl-tRNA(Trp) + 0.01 L-Tyrosyl-tRNA(Tyr) + 0.382 ATP → 0.01 TRNA(Met) + 0.001 L-Methionine + 0.001 Formate + 0.765 GDP + 1.147 Phosphate + 1.53 H+ + 0.039 TRNA(Ala) + 0.009 TRNA(Cys) + 0.02 TRNA(Asp) + 0.026 TRNA (Glu) + 0.013 TRNA(Phe) + 0.033 TRNA(Gly) + 0.009 TRNA(His) + 0.022 TRNA(Ile) + 0.016 TRNA(Lys) + 0.03 TRNA(Leu) + 0.017 TRNA Asn C10H17O10PR2 + 0.014 TRNA(Pro) + 0.023 TRNA(Gln) + 0.018 TRNA(Arg) + 0.019 TRNA(Ser) + 0.018 TRNA(Thr) + 0.036 TRNA(Val) + 0.001 TRNA(Trp) + 0.01 TRNA(Tyr) + 0.382 capacity pm_translation + 0.382 ADP + 0.0382 capacity pm_folding + macromolecule b0757 (P0A6T3) | cytosol | - | - | -
production reaction for b0758 (µmol) | 0.001 N-Formylmethionyl-tRNA + 0.697 GTP + 1.047 H2O + 0.033 L-Alanyl-tRNA(Ala) + 0.006 L-Cysteinyl-tRNA(Cys) + 0.019 L-Aspartyl-tRNA(Asp) + 0.023 L-Glutamyl-tRNA(Glu) + 0.015 L-Phenylalanyl-tRNA(Phe) + 0.016 Glycyl-tRNA(Gly) + 0.015 L-Histidyl-tRNA(His) + 0.006 L-Isoleucyl-tRNA(Ile) + 0.013 L-Lysine-tRNA (Lys) + 0.031 L-Leucyl-tRNA(Leu) + 0.008 L-Methionyl-tRNA (Met) + 0.012 L-Asparaginyl-tRNA(Asn) + 0.026 L-Prolyl-tRNA(Pro) + 0.019 L-Glutaminyl-tRNA(Gln) + 0.021 L-Arginyl-tRNA(Arg) + 0.019 L-Seryl-tRNA(Ser) + 0.023 L-Threonyl-tRNA(Thr) + 0.022 L-Valyl-tRNA(Val) + 0.01 L-Tryptophanyl-tRNA(Trp) + 0.011 L-Tyrosyl-tRNA(Tyr) + 0.001 Zinc + 0.348 ATP → 0.009 TRNA(Met) + 0.001 L-Methionine + 0.001 Formate + 0.697 GDP + 1.045 Phosphate + 1.394 H+ + 0.033 TRNA(Ala) + 0.006 TRNA(Cys) + 0.019 TRNA(Asp) + 0.023 TRNA (Glu) + 0.015 TRNA(Phe) + 0.016 TRNA(Gly) + 0.015 TRNA(His) + 0.006 TRNA(Ile) + 0.013 TRNA(Lys) + 0.031 TRNA(Leu) + 0.012 TRNA Asn C10H17O10PR2 + 0.026 TRNA(Pro) + 0.019 TRNA(Gln) + 0.021 TRNA(Arg) + 0.019 TRNA(Ser) + 0.023 TRNA(Thr) + 0.022 TRNA(Val) + 0.01 TRNA(Trp) + 0.011 TRNA(Tyr) + 0.348 capacity pm_translation + 0.348 ADP + 0.0348 capacity pm_folding + macromolecule b0758 (P09148) | cytosol | - | - | -
production reaction for b0759 (µmol) | 0.001 N-Formylmethionyl-tRNA + 0.677 GTP + 1.017 H2O + 0.026 L-Alanyl-tRNA(Ala) + 0.003 L-Cysteinyl-tRNA(Cys) + 0.024 L-Aspartyl-tRNA(Asp) + 0.014 L-Glutamyl-tRNA(Glu) + 0.009 L-Phenylalanyl-tRNA(Phe) + 0.03 Glycyl-tRNA(Gly) + 0.013 L-Histidyl-tRNA(His) + 0.018 L-Isoleucyl-tRNA(Ile) + 0.014 L-Lysine-tRNA (Lys) + 0.027 L-Leucyl-tRNA(Leu) + 0.009 L-Methionyl-tRNA (Met) + 0.019 L-Asparaginyl-tRNA(Asn) + 0.021 L-Prolyl-tRNA(Pro) + 0.013 L-Glutaminyl-tRNA(Gln) + 0.016 L-Arginyl-tRNA(Arg) + 0.019 L-Seryl-tRNA(Ser) + 0.015 L-Threonyl-tRNA(Thr) + 0.029 L-Valyl-tRNA(Val) + 0.005 L-Tryptophanyl-tRNA(Trp) + 0.014 L-Tyrosyl-tRNA(Tyr) + 0.001 NAD+ + 0.338 ATP → 0.01 TRNA(Met) + 0.001 L-Methionine + 0.001 Formate + 0.677 GDP + 1.015 Phosphate + 1.354 H+ + 0.026 TRNA(Ala) + 0.003 TRNA(Cys) + 0.024 TRNA(Asp) + 0.014 TRNA (Glu) + 0.009 TRNA(Phe) + 0.03 TRNA(Gly) + 0.013 TRNA(His) + 0.018 TRNA(Ile) + 0.014 TRNA(Lys) + 0.027 TRNA(Leu) + 0.019 TRNA Asn C10H17O10PR2 + 0.021 TRNA(Pro) + 0.013 TRNA(Gln) + 0.016 TRNA(Arg) + 0.019 TRNA(Ser) + 0.015 TRNA(Thr) + 0.029 TRNA(Val) + 0.005 TRNA(Trp) + 0.014 TRNA(Tyr) + 0.338 capacity pm_translation + 0.338 ADP + 0.0338 capacity pm_folding + macromolecule b0759 (P09147) | cytosol | - | - | -
production reaction for b0763 (µmol) | 0.001 N-Formylmethionyl-tRNA [cytosol] + 0.515 GTP [cytosol] + 1.802 H2O [cytosol] + 0.042 L-Alanyl-tRNA(Ala) [cytosol] + 0.016 L-Aspartyl-tRNA(Asp) [cytosol] + 0.012 L-Glutamyl-tRNA(Glu) [cytosol] + 0.011 L-Phenylalanyl-tRNA(Phe) [cytosol] + 0.018 Glycyl-tRNA(Gly) [cytosol] + 0.003 L-Histidyl-tRNA(His) [cytosol] + 0.01 L-Isoleucyl-tRNA(Ile) [cytosol] + 0.022 L-Lysine-tRNA (Lys) [cytosol] + 0.021 L-Leucyl-tRNA(Leu) [cytosol] + 0.003 L-Methionyl-tRNA (Met) [cytosol] + 0.009 L-Asparaginyl-tRNA(Asn) [cytosol] + 0.01 L-Prolyl-tRNA(Pro) [cytosol] + 0.008 L-Glutaminyl-tRNA(Gln) [cytosol] + 0.007 L-Arginyl-tRNA(Arg) [cytosol] + 0.016 L-Seryl-tRNA(Ser) [cytosol] + 0.014 L-Threonyl-tRNA(Thr) [cytosol] + 0.024 L-Valyl-tRNA(Val) [cytosol] + 0.004 L-Tryptophanyl-tRNA(Trp) [cytosol] + 0.007 L-Tyrosyl-tRNA(Tyr) [cytosol] + 1.285 ATP [cytosol] → 0.004 TRNA(Met) [cytosol] + 0.001 L-Methionine [cytosol] + 0.001 Formate [cytosol] + 0.515 GDP [cytosol] + 1.8 Phosphate [cytosol] + 2.058 H+ [cytosol] + 0.042 TRNA(Ala) [cytosol] + 0.016 TRNA(Asp) [cytosol] + 0.012 TRNA (Glu) [cytosol] + 0.011 TRNA(Phe) [cytosol] + 0.018 TRNA(Gly) [cytosol] + 0.003 TRNA(His) [cytosol] + 0.01 TRNA(Ile) [cytosol] + 0.022 TRNA(Lys) [cytosol] + 0.021 TRNA(Leu) [cytosol] + 0.009 TRNA Asn C10H17O10PR2 [cytosol] + 0.01 TRNA(Pro) [cytosol] + 0.008 TRNA(Gln) [cytosol] + 0.007 TRNA(Arg) [cytosol] + 0.016 TRNA(Ser) [cytosol] + 0.014 TRNA(Thr) [cytosol] + 0.024 TRNA(Val) [cytosol] + 0.004 TRNA(Trp) [cytosol] + 0.007 TRNA(Tyr) [cytosol] + 0.257 capacity pm_translation [cytosol] + 1.285 ADP [cytosol] + 0.0257 capacity pm_folding [cytosol] + 0.257 capacity pm_secretion [cytosol] + macromolecule b0763 (P37329) [inner membrane] | several | - | - | -